HS (PaulineGHG/aucomana): adenosylcobinamideGDP salvage from cobinamide II
Organism: an organism or community that the file does not name
4 reactions and 3 genes.

1. cobinamide kinase/cobinamide phosphate guanyltransferase (COBINPGUANYLYLTRANS-RXN)
   H+ + adenosyl-cobinamide phosphate + GTP → adenosylcobinamide-GDP + diphosphate  (cytosol)
   Genes: CP000802_1_2108

2. RXN-19338
   a [reduced flavoprotein] + 2 [corrinoid adenosyltranferase]-cob(II)inamide → an [oxidized flavoprotein] + 2 H+ + 2 [corrinoid adenosyltranferase]-cob(I)inamide  (cytosol)

3. ethanolamine utilization cobalamin adenosyltransferase (RXN-19343)
   2 ATP + 2 [corrinoid adenosyltranferase]-cob(I)inamide → 2 adenosylcobinamide + 2 triphosphate + 2 a  (cytosol)
   Genes: (CP000802_1_1372) or (CP000802_1_2577)

4. ethanolamine utilization cobalamin adenosyltransferase (RXN-19342)
   cob(II)inamide + a → [corrinoid adenosyltranferase]-cob(II)inamide  (cytosol)
   Genes: (CP000802_1_1372) or (CP000802_1_2577)

Genes: CP000802_1_2108, CP000802_1_1372, CP000802_1_2577